Gut microbiome atlas model msp_0112: Reactions with no subsystem (part 1 of 3)
Organism: Blautia hydrogenotrophica (metagenomic species pangenome msp_0112)
496 reactions.

1. Raffinose:raffinose alpha-D-galactosyltransferase (rxn00031), EC 2.4.1.166
   2 Melitose ⇌ Sucrose + 1F-alpha-D-Galactosylraffinose  (cytosol)

2. NADH:hydrogen-peroxide oxidoreductase (rxn00066), EC 1.11.1.1
   NADH + H2O2 + H+ → 2 H2O + NAD  (cytosol)

3. CoA:NAD+ oxidoreductase (rxn00067), EC 1.8.1.14
   NADH + H+ + CoA-disulfide → NAD + 2 CoA  (cytosol)

4. Triphosphate phosphohydrolase (rxn00106), EC 3.6.1.25, 3.6.1.1
   Phosphate + PPi → H2O + Triphosphate  (cytosol)

5. ATP:polyphosphate phosphotransferase (rxn00104), EC 2.7.4.1
   ADP + H+ + Triphosphate → ATP + PPi  (cytosol)

6. adenylate kinase (Inorganic triphosphate) (rxn10052), EC 2.7.4.3
   AMP + H+ + Triphosphate ⇌ ADP + PPi  (cytosol)

7. Adenosine 3',5'-bisphosphate 3'(2')-phosphohydrolase (rxn00137), EC 3.1.3.7
   H2O + Adenosine 3-5-bisphosphate → Phosphate + AMP + H+  (cytosol)

8. S-Adenosyl-L-homocysteine aminohydrolase (rxn00142), EC 3.5.4.28
   NH3 + S-Inosyl-L-homocysteine → H2O + S-Adenosyl-homocysteine + H+  (cytosol)

9. S-Adenosyl-L-methionine:uroporphyrin-III C-methyltransferase (rxn02776), EC 2.1.1.107
   2 S-Adenosyl-L-methionine + 2 H+ + Uroporphyrin III ⇌ 2 S-Adenosyl-homocysteine + Sirohydrochlorin  (cytosol)

10. S-adenosyl-L-methionine:arsenite As-methyltransferase (rxn04009), EC 2.1.1.137
   S-Adenosyl-L-methionine + Arsenite ⇌ S-Adenosyl-homocysteine + 2 H+ + Methylarsonate  (cytosol)

11. S-adenosyl-L-methionine:cobalt-factor-II C20-methyltransferase (rxn04046), EC 2.1.1.151
   S-Adenosyl-L-methionine + Cobalt-precorrin 2 ⇌ S-Adenosyl-homocysteine + H+ + Cobalt-precorrin 3  (cytosol)

12. uroporphyrinogen methyltransferase (rxn09557), EC 2.1.1.107
   2 S-Adenosyl-L-methionine + UroporphyrinogenIII ⇌ 2 S-Adenosyl-homocysteine + 4 H+ + Sirohydrochlorin  (cytosol)

13. sirohydrochlorin ferrochelatase (rxn12221)
   Fe2+ + Sirohydrochlorin ⇌ 2 H+ + Siroheme  (cytosol)

14. Biomass_Bacteria
   54.613 H2O + 59.98 ATP + 0.001787 NAD + 4.5e-05 NADH + 0.000335 NADPH + 0.000112 NADP + 0.000168 CoA + 0.01128 NH3 + 0.000223 FAD + 0.000223 Pyridoxal phosphate + 0.000223 S-Adenosyl-L-methionine + 0.000279 Acetyl-CoA + 0.2557 L-Glutamate + 0.000223 Heme + 0.003008 Mn2+ + 0.5953 Glycine + 0.003008 Zn2+ + 0.4991 L-Alanine + 0.2091 GTP + 0.3334 L-Lysine + 0.2342 L-Aspartate + 0.000223 GSH + 0.00376 Sulfate + 0.2874 L-Arginine + 0.1298 CTP + 0.2557 L-Glutamine + 0.2097 L-Serine + 0.000223 TPP + 0.003008 Cu2+ + 0.1493 L-Methionine + 0.1401 UTP + 0.004512 Ca2+ + 0.05523 L-Tryptophan + 0.18 L-Phenylalanine + 0.134 L-Tyrosine + 3.1e-05 Malonyl-CoA + 9.8e-05 Succinyl-CoA + 0.08899 L-Cysteine + 0.000223 Tetrahydrofolate + 0.004512 Cl- + 0.4378 L-Leucine + 0.02481 dATP + 0.03327 Putrescine + 0.0921 L-Histidine + 0.000223 5-10-Methylenetetrahydrofolate + 0.2148 L-Proline + 0.2342 L-Asparagine + 0.003008 Co2+ + 0.4119 L-Valine + 0.2465 L-Threonine + 0.000223 10-Formyltetrahydrofolate + 0.000223 Chorismate + 0.000223 Riboflavin + 0.02561 dGTP + 0.007519 Mg + 0.006744 Spermidine + 0.2823 L-Isoleucine + 0.000223 5-Methyltetrahydrofolate + 0.02561 dCTP + 0.02481 TTP + 0.000223 Siroheme + 5.5e-05 Bactoprenyl diphosphate + 0.006767 Fe2+ + 0.006767 fe3 + 0.001345 two linked disacharide tripeptide murein units (uncrosslinked, middle of chain) + 0.000605 two disacharide linked murein units, tripeptide crosslinked tetrapeptide (A2pm->D-ala) (middle of chain) + 0.005381 two linked disacharide tetrapeptide murein units (uncrosslinked, middle of chain) + 0.005448 two disacharide linked murein units, tetrapeptide corsslinked tetrapeptide (A2pm->D-ala) (middle of chain) + 0.000673 three disacharide linked murein units (tetrapeptide crosslinked tetrapeptide (A2pm->D-ala) & tetrapeptide corsslinked tetrapeptide (A2pm->D-ala)) (middle of chain) → 59.81 ADP + 58.8062 Phosphate + 0.7498 PPi + 59.81 H+ + Biomass  (cytosol)

15. 2,3-Diaminopropionate ammonia-lyase (rxn00144), EC 4.3.1.15
   H2O + H+ + 2,3-Diaminopropionate → 2 NH3 + Pyruvate  (cytosol)

16. N5-(L-1-carboxyethyl)-L-ornithine:NADP+ oxidoreductase (rxn00466), EC 1.5.1.24
   NADPH + Pyruvate + Ornithine + H+ → H2O + NADP + N5-(L-1-Carboxyethyl)-L-ornithine  (cytosol)

17. Cystathionine L-homocysteine-lyase (deaminating) (rxn00950), EC 4.4.1.8
   H2O + Cystathionine ⇌ NH3 + Pyruvate + Homocysteine  (cytosol)

18. 2-Acetolactate pyruvate-lyase (carboxylating) (rxn02185), EC 2.2.1.6
   TPP + ALCTT ⇌ Pyruvate + 2-Hydroxyethyl-ThPP  (cytosol)

19. rxn05938, EC 1.2.7.1
   CoA + Pyruvate + Oxidizedferredoxin → CO2 + Acetyl-CoA + H+ + Reducedferredoxin  (cytosol)

20. Acetyl-CoA:maltose O-acetyltransferase (rxn01133), EC 2.3.1.79
   Acetyl-CoA + Maltose → CoA + Acetyl-maltose  (cytosol)

21. Acetyl-CoA:kanamycin-B N6'-acetyltransferase (rxn01379), EC 2.3.1.82
   Acetyl-CoA + Bekanamycin → CoA + H+ + N6'-Acetylkanamycin-B  (cytosol)

22. Acetyl-CoA:chloramphenicol O3-acetyltransferase (rxn02199), EC 2.3.1.28
   Acetyl-CoA + Chloramphenicol → CoA + Chloramphenicol 3-acetate  (cytosol)

23. Acyl-CoA:acetate CoA-transferase (rxn05833), EC 2.8.3.8
   Acetate + Acyl-CoA ⇌ Acetyl-CoA + Alkanate  (cytosol)

24. Acyl-CoA:beta-D-galactoside 6-acetyltransferase (rxn06190), EC 2.3.1.18
   Acetyl-CoA + beta-D-Galactoside → CoA + 6-Acetyl-beta-D-galactoside  (cytosol)

25. Acetyl-CoA:carbon-dioxide ligase (ADP-forming) (rxn06673), EC 6.4.1.2
   Acetyl-CoA + Carboxybiotin-carboxyl-carrier protein → Malonyl-CoA + Holo-[carboxylase]  (cytosol)

26. biotin-carboxyl-carrier-protein:carbon-dioxide ligase (ADP-forming) (rxn06672), EC 6.3.4.14
   ATP + H2CO3 + Holo-[carboxylase] ⇌ ADP + Phosphate + H+ + Carboxybiotin-carboxyl-carrier protein  (cytosol)

27. D-glucose O-acetyltransferase (rxn08607), EC 2.3.1.79
   Acetyl-CoA + D-Glucose → CoA + 6-Acetyl-D-glucose  (cytosol)

28. Acetyl-CoA:hexanoate-CoA transferase (rxn08733), EC 2.8.3.8
   Acetyl-CoA + Hexanoate ⇌ Acetate + Hexanoyl-CoA  (cytosol)

29. Spermidine acetyltransferase (N8) (rxn09265), EC 2.3.1.57
   Acetyl-CoA + Spermidine → CoA + H+ + N8-Acetylspermidine  (cytosol)

30. Spermidine acetyltransferase (spermine) (rxn09949), EC 2.3.1.57
   2 Acetyl-CoA + Spermine → 2 CoA + 2 H+ + N1,N12-Diacetylspermine  (cytosol)

31. acetyl-CoA:phosphinothricin N-acetyltransferase (rxn14279), EC 2.3.1.183
   Acetyl-CoA + Phosphinothricin ⇌ CoA + N-Acetylphinothricin  (cytosol)

32. L-Glutamate:ferredoxin oxidoreductase (transaminating) (rxn05760), EC 1.4.7.1
   2 L-Glutamate + Oxidizedferredoxin ⇌ 2-Oxoglutarate + L-Glutamine + 2 H+ + Reducedferredoxin  (cytosol)

33. 4-Hydroxy-L-glutamate:2-oxoglutarate aminotransferase (rxn02339), EC 2.6.1.23, 2.6.1.1
   2-Oxoglutarate + 4-Hydroxy-L-glutamate ⇌ L-Glutamate + 4-Hydroxy-2-oxoglutarate  (cytosol)

34. 10-Formyltetrahydrofolate:L-glutamate ligase (ADP-forming) (rxn01210), EC 6.3.2.12, 6.3.2.17
   ATP + L-Glutamate + 10-Formyltetrahydrofolate → ADP + Phosphate + H+ + 10-Formyl-THF-L-glutamate  (cytosol)

35. 10-Formyltetrahydrofolyl L-glutamate:L-glutamate gamma-ligase (rxn06882), EC 6.3.2.17
   ATP + L-Glutamate + 10-Formyl-THF-L-glutamate → ADP + Phosphate + H+ + 10-Formyl-THF-polyglutamate  (cytosol)

36. Aromatic-amino-acid:2-oxoglutarate aminotransferase (rxn02236), EC 2.6.1.57
   L-Glutamate + Aromatic oxo acid → 2-Oxoglutarate + 3 H+ + Aromatic amino acid  (cytosol)

37. Oxalosuccinate:NADP+ oxidoreductase (decarboxylating) (rxn05794), EC 1.1.1.42
   NADPH + CO2 + 2-Oxoglutarate → NADP + 2 H+ + Oxalosuccinate  (cytosol)

38. 2-oxoglutarate synthase (rev) (rxn05939), EC 1.2.7.3
   CO2 + H+ + Succinyl-CoA + Reducedferredoxin ⇌ CoA + 2-Oxoglutarate + Oxidizedferredoxin  (cytosol)

39. rxn11732, EC 1.1.1.95
   NADH + 2-Oxoglutarate + H+ → NAD + 2-Hydroxyglutarate  (cytosol)

40. Reduced ferredoxin:H+ oxidoreductase (rxn05759), EC 1.12.7.2
   2 Oxidizedferredoxin + H2 → 2 H+ + 2 Reducedferredoxin  (cytosol)

41. 2-oxobutanoate:ferredoxin 2-oxidoreductase (CoA-propionylating) (rxn05940), EC 1.2.7.1, 1.2.7.2
   CoA + 2-Oxobutyrate + Oxidizedferredoxin ⇌ CO2 + H+ + Propionyl-CoA + Reducedferredoxin  (cytosol)

42. 3-(indol-3-yl)pyruvate:ferredoxin oxidoreductase (rxn07193), EC 1.2.7.8
   CO2 + H+ + S-2-(Indol-3-yl)acetyl-CoA + Reducedferredoxin → CoA + Indolepyruvate + Oxidizedferredoxin  (cytosol)

43. Ferredoxin:NAD oxidoreductase (rxn06990), EC 1.18.1.3
   NADH + Oxidizedferredoxin → NAD + H+ + Reducedferredoxin  (cytosol)

44. Phosphoenolpyruvate:protein-L-histidine N-pros-phosphotransferase (rxn06200), EC 2.7.3.9
   Pyruvate + H+ + Protein N-pros-phosphohistidine → Phosphoenolpyruvate + Protein histidine  (cytosol)

45. CTP:pyruvate O2-phosphotransferase (rxn00411), EC 2.7.1.40
   Phosphoenolpyruvate + CDP → Pyruvate + CTP  (cytosol)

46. PDH2 (rxn10951), EC 1.2.7.1
   CoA + Pyruvate + FMN + H+ → CO2 + Acetyl-CoA + FMNH2  (cytosol)

47. cob(II)yrinic acid-a,c-diamide:FMN oxidoreductase (rxn03533), EC 1.16.8.1
   FMN + 2 H+ + 2 Cob(II)yrinate diamide ⇌ FMNH2 + 2 Cob(I)yrinate diamide  (cytosol)

48. TMDSf (rxn11007), EC 2.1.1.45
   5-10-Methylenetetrahydrofolate + dUMP + FMNH2 ⇌ FMN + Tetrahydrofolate + dTMP  (cytosol)

49. 5,6,7,8-Tetrahydrofolate:NAD+ oxidoreductase (rxn00685), EC 1.5.1.3
   NAD + Tetrahydrofolate → NADH + 3 H+ + Folate  (cytosol)

50. 5,6,7,8-Tetrahydrofolate:NADP+ oxidoreductase (rxn00687), EC 1.5.1.3
   NADP + Tetrahydrofolate → NADPH + 3 H+ + Folate  (cytosol)

51. glycine-cleavage system (lipoamide) irreversible, mitochondrial (rxn09498), EC 2.1.2.10
   Tetrahydrofolate + S-aminomethyldihydrolipoamide ⇌ NH3 + 5-10-Methylenetetrahydrofolate + Dihydrolipoamide  (cytosol)

52. 5-Methyltetrahyfrofolate:(acceptor) oxidoreductase (rxn00909), EC 1.5.1.20, 1.7.99.5
   5-10-Methylenetetrahydrofolate + FADH2 ⇌ FAD + 5-Methyltetrahydrofolate  (cytosol)

53. Dihydrolipoamide:NAD+ oxidoreductase (rxn01241), EC 1.8.1.4
   NAD + Dihydrolipoamide ⇌ NADH + H+ + Lipoamide  (cytosol)

54. glycine-cleavage complex (lipoamide), mitochondrial (rxn09499), EC 1.4.4.2
   Glycine + H+ + Lipoamide ⇌ CO2 + S-aminomethyldihydrolipoamide  (cytosol)

55. 4-oxalcitromalate aldolase (rxn12707), EC 4.1.3.17
   4-oxalcitromalate ⇌ Pyruvate + Oxaloacetate  (cytosol)

56. rxn90004, EC 2.7.1.40
   Pyruvate + dCTP ⇌ Phosphoenolpyruvate + dCDP  (cytosol)

57. UTP:pyruvate O2-phosphotransferase (rxn00460), EC 2.7.1.40
   UDP + Phosphoenolpyruvate → Pyruvate + UTP  (cytosol)

58. rxn90005, EC 2.7.1.40
   Pyruvate + TTP ⇌ Phosphoenolpyruvate + dTDP  (cytosol)

59. ITP:pyruvate O2-phosphotransferase (rxn00517), EC 2.7.1.40
   Phosphoenolpyruvate + IDP → Pyruvate + ITP  (cytosol)

60. ITP:D-fructose-6-phosphate 1-phosphotransferase (rxn00557), EC 2.7.1.11
   ITP + D-fructose-6-phosphate → IDP + D-fructose-1,6-bisphosphate  (cytosol)

61. adentylate kinase (ITP) (rxn08067), EC 2.7.4.3
   AMP + ITP ⇌ ADP + IDP  (cytosol)

62. ITP:Sedoheptulose 7-phosphate 1-phosphotransferase (rxn01348), EC 2.7.1.11
   ITP + Sedoheptulose7-phosphate → IDP + Sedoheptulose 1,7-bisphosphate  (cytosol)

63. N-Acylneuraminate 9-phosphate pyruvate-lyase (rxn06239), EC 2.5.1.57
   H2O + Phosphoenolpyruvate + N-Acyl-D-mannosamine 6-phosphate → Phosphate + H+ + N-Acylneuraminate 9-phosphate  (cytosol)

64. UTP:D-fructose-6-phosphate 1-phosphotransferase (rxn00556), EC 2.7.1.11
   UTP + D-fructose-6-phosphate → UDP + D-fructose-1,6-bisphosphate  (cytosol)

65. UTP:Sedoheptulose 7-phosphate 1-phosphotransferase (rxn01347), EC 2.7.1.11
   UTP + Sedoheptulose7-phosphate → UDP + Sedoheptulose 1,7-bisphosphate  (cytosol)

66. UDP-N-acetylglucosamine diphosphorylase (rxn09486), EC 2.7.7.23
   UTP + N-Acetyl-D-glucosamine1-phosphate ⇌ PPi + UDP-N-acetyl-D-galactosamine  (cytosol)

67. UDP-N-acetyl-D-galactosamine pyrophosphohydrolase (periplasm) (rxn09340), EC 3.6.1.45
   H2O + UDP-N-acetyl-D-galactosamine → UMP + N-Acetyl-D-galactosamine 1-phosphate  (cytosol)

68. UDPMurAc(oyl-L-Ala-D-gamma-Glu-L-Lys-D-Ala-D-Ala):undecaprenyl- (rxn03902), EC 2.7.8.13
   Undecaprenylphosphate + UDP-N-acetylmuramoyl-L-alanyl-D-glutamyl-L-lysyl-D-alanyl-D-alanine ⇌ UMP + N-acetylmuramoyl-L-alanyl-D-glutamyl-L-lysyl-D-alanyl-D-alanine-diphosphoundecaprenol  (cytosol)

69. UDP-N-acetylglucosamine-N-acetylmuramyl-(pentapeptide)pyrophosphoryl-undecaprenol N-acetylglucosamine transferase (rxn03405), EC 2.4.1.227
   UDP-N-acetylglucosamine + N-acetylmuramoyl-L-alanyl-D-glutamyl-L-lysyl-D-alanyl-D-alanine-diphosphoundecaprenol ⇌ UDP + Undecaprenyl-diphospho-N-acetylmuramoyl-(N-acetylglucosamine)-L-alanyl-D-glutamyl-L-lysyl-D-alanyl-D-alanine  (cytosol)

70. Undecaprenyl-diphospho-N-acetylmuramoyl-(N-acetylglucosamine)- (rxn03406), EC 6.3.1.2
   ATP + NH3 + Undecaprenyl-diphospho-N-acetylmuramoyl-(N-acetylglucosamine)-L-alanyl-D-glutamyl-L-lysyl-D-alanyl-D-alanine → ADP + Phosphate + H+ + Undecaprenyl-diphospho-N-acetylmuramoyl-(N-acetylglucosamine)-L-alanyl-D-glutaminyl-L-lysyl-D-alanyl-D-alanine  (cytosol)

71. N-acetyl-D-galactosamine 1-phosphatase (periplasm) (rxn08035), EC 3.1.3.10
   H2O + N-Acetyl-D-galactosamine 1-phosphate → Phosphate + H+ + N-Acetyl-D-chondrosamine  (cytosol)

72. CTP:D-fructose-6-phosphate 1-phosphotransferase (rxn00554), EC 2.7.1.11
   CTP + D-fructose-6-phosphate → CDP + D-fructose-1,6-bisphosphate  (cytosol)

73. CTP:Sedoheptulose 7-phosphate 1-phosphotransferase (rxn01346), EC 2.7.1.11
   CTP + Sedoheptulose7-phosphate → CDP + Sedoheptulose 1,7-bisphosphate  (cytosol)

74. CTP:N-acylneuraminate cytidylyltransferase (rxn01892), EC 2.7.7.43
   CTP + N-Acylneuraminate → PPi + CMP-N-acylneuraminate  (cytosol)

75. CDP-diacylglycerol synthetase (n-C12:0) (rxn08306), EC 2.7.7.41
   CTP + 1,2-didodecanoyl-sn-glycerol 3-phosphate ⇌ PPi + CDP-1,2-didodecanoylglycerol  (cytosol)

76. Phosphatidylglycerol synthase (n-C12:0) (rxn09108), EC 2.7.8.5
   Glycerol-3-phosphate + CDP-1,2-didodecanoylglycerol ⇌ CMP + Phosphatidylglycerophosphate didodecanoyl  (cytosol)

77. CDP-diacylglycerol synthetase (n-C14:0) (rxn08307), EC 2.7.7.41
   CTP + 1,2-ditetradecanoyl-sn-glycerol 3-phosphate ⇌ PPi + CDP-1,2-ditetradecanoylglycerol  (cytosol)

78. Phosphatidylglycerol synthase (n-C14:0) (rxn09109), EC 2.7.8.5
   Glycerol-3-phosphate + CDP-1,2-ditetradecanoylglycerol ⇌ CMP + Phosphatidylglycerophosphate ditetradecanoyl  (cytosol)

79. CDP-diacylglycerol synthetase (n-C14:1) (rxn08308), EC 2.7.7.41
   CTP + 1,2-ditetradec-7-enoyl-sn-glycerol 3-phosphate ⇌ PPi + CDP-1,2-ditetradec-7-enoylglycerol  (cytosol)

80. Phosphatidylglycerol synthase (n-C14:1) (rxn09110), EC 2.7.8.5
   Glycerol-3-phosphate + CDP-1,2-ditetradec-7-enoylglycerol ⇌ CMP + Phosphatidylglycerophosphate ditetradec-7-enoyl  (cytosol)

81. CDP-diacylglycerol synthetase (n-C16:0) (rxn08309), EC 2.7.7.41
   CTP + 1,2-dihexadecanoyl-sn-glycerol 3-phosphate ⇌ PPi + CDP-1,2-dihexadecanoylglycerol  (cytosol)

82. Phosphatidylglycerol synthase (n-C16:0) (rxn09111), EC 2.7.8.5
   Glycerol-3-phosphate + CDP-1,2-dihexadecanoylglycerol → CMP + Phosphatidylglycerophosphate dihexadecanoyl  (cytosol)

83. CDP-diacylglycerol synthetase (n-C16:1) (rxn08310), EC 2.7.7.41
   CTP + 1,2-dihexadec-9-enoyl-sn-glycerol 3-phosphate ⇌ PPi + CDP-1,2-dihexadec-9-enoylglycerol  (cytosol)

84. Phosphatidylglycerol synthase (n-C16:1) (rxn09112), EC 2.7.8.5
   Glycerol-3-phosphate + CDP-1,2-dihexadec-9-enoylglycerol ⇌ CMP + Phosphatidylglycerophosphate dihexadec-9-enoyl  (cytosol)

85. CDP-diacylglycerol synthetase (n-C18:0) (rxn08311), EC 2.7.7.41
   CTP + 1,2-dioctadecanoyl-sn-glycerol 3-phosphate ⇌ PPi + CDP-1,2-dioctadecanoylglycerol  (cytosol)

86. Phosphatidylglycerol synthase (n-C18:0) (rxn09113), EC 2.7.8.5
   Glycerol-3-phosphate + CDP-1,2-dioctadecanoylglycerol ⇌ CMP + Phosphatidylglycerophosphate dioctadecanoyl  (cytosol)

87. CDP-diacylglycerol synthetase (n-C18:1) (rxn08312), EC 2.7.7.41
   CTP + 1,2-dioctadec-11-enoyl-sn-glycerol 3-phosphate ⇌ PPi + CDP-1,2-dioctadec-11-enoylglycerol  (cytosol)

88. Phosphatidylglycerol synthase (n-C18:1) (rxn09114), EC 2.7.8.5
   Glycerol-3-phosphate + CDP-1,2-dioctadec-11-enoylglycerol ⇌ CMP + Phosphatidylglycerophosphate dioctadec-11-enoyl  (cytosol)

89. ribonucleoside-triphosphate reductase (CTP) (flavodoxin) (rxn09237)
   CTP + flavodoxin (reduced) ⇌ H2O + dCTP + flavodoxin (oxidized)  (cytosol)

90. flavodoxin reductase (NADPH) (rxn08519), EC 1.18.1.2
   NADPH + H+ + flavodoxin (oxidized) ⇌ NADP + flavodoxin (reduced)  (cytosol)

91. ribonucleoside-triphosphate reductase (ATP) (flavodoxin) (rxn09235)
   ATP + flavodoxin (reduced) ⇌ H2O + dATP + flavodoxin (oxidized)  (cytosol)

92. rxn90003, EC 2.7.2.3
   H+ + dATP + 3-Phosphoglycerate ⇌ dADP + 1,3-Bisphospho-D-glycerate  (cytosol)

93. 3-Phospho-D-glyceroyl phosphate phosphohydrolase (rxn01103), EC 3.6.1.7
   H2O + 1,3-Bisphospho-D-glycerate → Phosphate + 2 H+ + 3-Phosphoglycerate  (cytosol)

94. rxn90002, EC 2.7.2.3
   H+ + 3-Phosphoglycerate + dGTP ⇌ 1,3-Bisphospho-D-glycerate + dGDP  (cytosol)

95. mevalonate kinase (ctp) (rxn09616), EC 2.7.1.36
   CTP + Mevalonic acid → CDP + 5-phosphomevalonate  (cytosol)

96. phosphopantothenate-cysteine ligase (rxn10003), EC 6.3.2.5
   CTP + L-Cysteine + 4-phosphopantothenate → Phosphate + H+ + CDP + (R)-4'-Phosphopantothenoyl-L-cysteine  (cytosol)

97. isoheptadecanoyl-phosphatidate cytidylyltransferase (rxn10220), EC 2.7.7.41
   CTP + 1,2-diisoheptadecanoyl-sn-glycerol 3-phosphate ⇌ PPi + CDP-1,2-diisoheptadecanoylglycerol  (cytosol)

98. isoheptadecanoyl-CDPdiacylglycerol:sn-glycerol-3-phosphate 3-phosphatidyltransferase (rxn10259), EC 2.7.8.5
   Glycerol-3-phosphate + CDP-1,2-diisoheptadecanoylglycerol → CMP + Diisoheptadecanoylphosphatidylglycerophosphate  (cytosol)

99. anteisoheptadecanoyl-phosphatidate cytidylyltransferase (rxn10221), EC 2.7.7.41
   CTP + 1,2-dianteisoheptadecanoyl-sn-glycerol 3-phosphate ⇌ PPi + CDP-1,2-dianteisoheptadecanoylglycerol  (cytosol)

100. anteisoheptadecanoyl-CDPdiacylglycerol:sn-glycerol-3-phosphate 3-phosphatidyltransferase (rxn10260), EC 2.7.8.5
   Glycerol-3-phosphate + CDP-1,2-dianteisoheptadecanoylglycerol → CMP + Dianteisoheptadecanoylphosphatidylglycerophosphate  (cytosol)

101. isotetradecanoyl-phosphatidate cytidylyltransferase (rxn10222), EC 2.7.7.41
   CTP + 1,2-diisotetradecanoyl-sn-glycerol 3-phosphate ⇌ PPi + CDP-1,2-diisotetradecanoylglycerol  (cytosol)

102. isotetradecanoyl-CDPdiacylglycerol:sn-glycerol-3-phosphate 3-phosphatidyltransferase (rxn10261), EC 2.7.8.5
   Glycerol-3-phosphate + CDP-1,2-diisotetradecanoylglycerol → CMP + Diisotetradecanoylphosphatidylglycerophosphate  (cytosol)

103. isopentadecanoyl-phosphatidate cytidylyltransferase (rxn10223), EC 2.7.7.41
   CTP + 1,2-diisopentadecanoyl-sn-glycerol 3-phosphate ⇌ PPi + CDP-1,2-diisopentadecanoylglycerol  (cytosol)

104. isopentadecanoyl-CDPdiacylglycerol:sn-glycerol-3-phosphate 3-phosphatidyltransferase (rxn10262), EC 2.7.8.5
   Glycerol-3-phosphate + CDP-1,2-diisopentadecanoylglycerol → CMP + Diisopentadecanoylphosphatidylglycerophosphate  (cytosol)

105. anteisopentadecanoyl-phosphatidate cytidylyltransferase (rxn10224), EC 2.7.7.41
   CTP + 1,2-dianteisopentadecanoyl-sn-glycerol 3-phosphate ⇌ PPi + CDP-1,2-dianteisopentadecanoylglycerol  (cytosol)

106. anteisopentadecanoyl-CDPdiacylglycerol:sn-glycerol-3-phosphate 3-phosphatidyltransferase (rxn10263), EC 2.7.8.5
   Glycerol-3-phosphate + CDP-1,2-dianteisopentadecanoylglycerol → CMP + Dianteisopentadecanoylphosphatidylglycerophosphate  (cytosol)

107. isohexadecanoyl-phosphatidate cytidylyltransferase (rxn10225), EC 2.7.7.41
   CTP + 1,2-diisohexadecanoyl-sn-glycerol 3-phosphate ⇌ PPi + CDP-1,2-diisohexadecanoylglycerol  (cytosol)

108. isohexadecanoyl-CDPdiacylglycerol:sn-glycerol-3-phosphate 3-phosphatidyltransferase (rxn10264), EC 2.7.8.5
   Glycerol-3-phosphate + CDP-1,2-diisohexadecanoylglycerol → CMP + Diisohexadecanoylphosphatidylglycerophosphate  (cytosol)

109. (S)-2-Aceto-2-hydroxybutanoate pyruvate-lyase (carboxylating) (rxn03194), EC 2.2.1.6
   2-Oxobutyrate + 2-Hydroxyethyl-ThPP → TPP + 2-Aceto-2-hydroxybutanoate  (cytosol)

110. D-xylulose-5-phosphate:thiamin diphosphate (rxn04676), EC 2.2.1.1, 2.2.1.3
   TPP + D-Xylulose5-phosphate ⇌ Glyceraldehyde3-phosphate + 2-(1,2-Dihydroxyethyl)-TPP  (cytosol)

111. D-Sedoheptulose-7-phosphate:thiamin diphosphate (rxn04678), EC 2.2.1.1
   TPP + Sedoheptulose7-phosphate ⇌ ribose-5-phosphate + 2-(1,2-Dihydroxyethyl)-TPP  (cytosol)

112. Acetamide amidohydrolase (rxn00231), EC 3.5.1.4
   H2O + Acetamide → NH3 + Acetate  (cytosol)

113. ATP:D-fructose 6-phosphotransferase (rxn00547), EC 2.7.1.1, 2.7.1.4
   ATP + D-Fructose → ADP + D-fructose-6-phosphate  (cytosol)

114. Pyrophosphate:D-fructose-6-phosphate 1-phosphotransferase (rxn00551), EC 2.7.1.90
   PPi + D-fructose-6-phosphate → Phosphate + H+ + D-fructose-1,6-bisphosphate  (cytosol)

115. D-Glucose-6-phosphate ketol-isomerase (rxn00558), EC 5.3.1.9
   D-glucose-6-phosphate ⇌ D-fructose-6-phosphate  (cytosol)

116. D-Mannose-6-phosphate ketol-isomerase (rxn00559), EC 5.3.1.8
   D-mannose-6-phosphate ⇌ D-fructose-6-phosphate  (cytosol)

117. trans-1,2-dihydrobenzene-1,2-diol:NADP+ oxidoreductase (rxn00585), EC 1.3.1.20
   NADP + trans-1,2-Dihydrobenzene-1,2-diol → NADPH + H+ + Catechol  (cytosol)

118. Glycerophosphodiester glycerophosphohydrolase (rxn00622), EC 3.1.4.46
   H2O + Glycerophosphodiester → Alcohol + Glycerol-3-phosphate  (cytosol)

119. thiol-containing-reductant:hydroperoxide oxidoreductase (rxn12013), EC 1.11.1.15
   H2O + Alcohol + R-S-S-R → 2 RSH + ROOH  (cytosol)

120. thiol-containing-reductant:hydroperoxide oxidoreductase (rxn07199), EC 1.11.1.15
   2 RSH + ROOH ⇌ H2O + ROH + R-S-S-R  (cytosol)

121. G3POA_BS (rxn05269), EC 2.3.1.15
   Glycerol-3-phosphate + 0.1 Palmitoyl-CoA + 0.03 strcoa + 0.03 Myristoyl-CoA + 0.07 fa11coa + 0.17 fa12coa + 0.01 fa1coa + 0.2 fa3coa + 0.34 fa4coa + 0.05 fa6coa ⇌ CoA + 0.01 1ag3p_BS  (cytosol)

122. glycerol-3-phosphate O-acyltransferase (rxn10410), EC 2.3.1.15
   Glycerol-3-phosphate + 0.1 Palmitoyl-CoA + 0.03 strcoa + 0.03 Myristoyl-CoA + 0.07 Iso-C17:0 CoA + 0.17 Anteiso-C17:0 CoA + 0.01 Iso-C14:0 CoA + 0.2 Iso-C15:0 CoA + 0.34 Anteiso-C15:0 CoA + 0.05 Iso-C16:0 CoA ⇌ CoA + 0.01 1ag3p_BS  (cytosol)

123. glycerol-3-phosphate acyltransferase (C12:0) (rxn08546), EC 2.3.1.15
   Glycerol-3-phosphate + Dodecanoyl-ACP → ACP + 1-dodecanoyl-sn-glycerol 3-phosphate  (cytosol)

124. tetradecanoyl-ACP:[acyl-carrier-protein] transferase (rxn05457), EC 2.3.1.1
   CoA + Myristoyl-ACP ⇌ Myristoyl-CoA + ACP  (cytosol)

125. myristoyl-glycerol-3-phosphate O-acyltransferase (rxn10203), EC 2.3.1.15
   Glycerol-3-phosphate + Myristoyl-CoA → CoA + 1-tetradecanoyl-sn-glycerol 3-phosphate  (cytosol)

126. 1-tetradecanoyl-sn-glycerol 3-phosphate O-acyltransferase (n-C14:0) (rxn08084), EC 2.3.1.51
   Myristoyl-ACP + 1-tetradecanoyl-sn-glycerol 3-phosphate → ACP + 1,2-ditetradecanoyl-sn-glycerol 3-phosphate  (cytosol)

127. 1-tetradec-7-enoyl-sn-glycerol 3-phosphate O-acyltransferase (n-C14:1) (rxn08085), EC 2.3.1.51
   Tetradecenoyl-ACP + 1-tetradec-7-enoyl-sn-glycerol 3-phosphate ⇌ ACP + 1,2-ditetradec-7-enoyl-sn-glycerol 3-phosphate  (cytosol)

128. 1-octadec-7-enoyl-sn-glycerol 3-phosphate O-acyltransferase (n-C18:1) (rxn08089), EC 2.3.1.51
   Octadecenoyl-ACP + 1-octadec-11-enoyl-sn-glycerol 3-phosphate ⇌ ACP + 1,2-dioctadec-11-enoyl-sn-glycerol 3-phosphate  (cytosol)

129. glycerol-3-phosphate acyltransferase (C14:1) (rxn08548), EC 2.3.1.15
   Glycerol-3-phosphate + Tetradecenoyl-ACP ⇌ ACP + 1-tetradec-7-enoyl-sn-glycerol 3-phosphate  (cytosol)

130. glycerol-3-phosphate acyltransferase (C18:1) (rxn08552), EC 2.3.1.15
   Glycerol-3-phosphate + Octadecenoyl-ACP ⇌ ACP + 1-octadec-11-enoyl-sn-glycerol 3-phosphate  (cytosol)

131. Lysophospholipase L1 (2-acylglycerophosphotidate, n-C18:1) (periplasm) (rxn08802), EC 3.1.1.5
   H2O + 1-octadec-11-enoyl-sn-glycerol 3-phosphate → H+ + Glycerol-3-phosphate + octadecenoate  (cytosol)

132. glycerol-3-phosphate acyltransferase (C14:0) (rxn08547), EC 2.3.1.15
   Glycerol-3-phosphate + Myristoyl-ACP → ACP + 1-tetradecanoyl-sn-glycerol 3-phosphate  (cytosol)

133. Lysophospholipase L1 (2-acylglycerophosphotidate, n-C14:0) (periplasm) (rxn08797), EC 3.1.1.5
   H2O + 1-tetradecanoyl-sn-glycerol 3-phosphate → H+ + Glycerol-3-phosphate + Myristic acid  (cytosol)

134. glycerol-3-phosphate acyltransferase (C16:0) (rxn08549), EC 2.3.1.15
   Glycerol-3-phosphate + Palmitoyl-ACP → ACP + 1-hexadecanoyl-sn-glycerol 3-phosphate  (cytosol)

135. 1-hexadecanoyl-sn-glycerol 3-phosphate O-acyltransferase (n-C16:0) (rxn08086), EC 2.3.1.51
   Palmitoyl-ACP + 1-hexadecanoyl-sn-glycerol 3-phosphate → ACP + 1,2-dihexadecanoyl-sn-glycerol 3-phosphate  (cytosol)

136. Lysophospholipase L1 (2-acylglycerophosphotidate, n-C16:0) (periplasm) (rxn08799), EC 3.1.1.5
   H2O + 1-hexadecanoyl-sn-glycerol 3-phosphate → H+ + Glycerol-3-phosphate + Palmitate  (cytosol)

137. glycerol-3-phosphate acyltransferase (C16:1) (rxn08550), EC 2.3.1.15
   Glycerol-3-phosphate + Hexadecenoyl-ACP → ACP + 1-hexadec-9-enoyl-sn-glycerol 3-phosphate  (cytosol)

138. 1-hexadec-7-enoyl-sn-glycerol 3-phosphate O-acyltransferase (n-C16:1) (rxn08087), EC 2.3.1.51
   Hexadecenoyl-ACP + 1-hexadec-9-enoyl-sn-glycerol 3-phosphate → ACP + 1,2-dihexadec-9-enoyl-sn-glycerol 3-phosphate  (cytosol)

139. Lysophospholipase L1 (2-acylglycerophosphotidate, n-C16:1) (periplasm) (rxn08800), EC 3.1.1.5
   H2O + 1-hexadec-9-enoyl-sn-glycerol 3-phosphate → H+ + Glycerol-3-phosphate + hexadecenoate  (cytosol)

140. glycerol-3-phosphate acyltransferase (C18:0) (rxn08551), EC 2.3.1.15
   Glycerol-3-phosphate + Octadecanoyl-ACP → ACP + 1-octadecanoyl-sn-glycerol 3-phosphate  (cytosol)

141. 1-octadecanoyl-sn-glycerol 3-phosphate O-acyltransferase (n-C18:0) (rxn08088), EC 2.3.1.51
   Octadecanoyl-ACP + 1-octadecanoyl-sn-glycerol 3-phosphate → ACP + 1,2-dioctadecanoyl-sn-glycerol 3-phosphate  (cytosol)

142. Lysophospholipase L1 (2-acylglycerophosphotidate, n-C18:0) (periplasm) (rxn08801), EC 3.1.1.5
   H2O + 1-octadecanoyl-sn-glycerol 3-phosphate → H+ + Glycerol-3-phosphate + ocdca  (cytosol)

143. palmitoyl-glycerol-3-phosphate O-acyltransferase (rxn10202), EC 2.3.1.15
   Glycerol-3-phosphate + Palmitoyl-CoA → CoA + 1-hexadecanoyl-sn-glycerol 3-phosphate  (cytosol)

144. palmitoyl-1-acylglycerol-3-phosphate O-acyltransferase (rxn10211), EC 2.3.1.51
   Palmitoyl-CoA + 1-hexadecanoyl-sn-glycerol 3-phosphate → CoA + 1,2-dihexadecanoyl-sn-glycerol 3-phosphate  (cytosol)

145. isoheptadecanoyl-glycerol-3-phosphate O-acyltransferase (rxn10205), EC 2.3.1.15
   Glycerol-3-phosphate + fa11coa → CoA + 1-isoheptadecanoyl-sn-glycerol 3-phosphate  (cytosol)

146. isoheptadecanoyl-1-acylglycerol-3-phosphate O-acyltransferase (rxn10214), EC 2.3.1.51
   fa11coa + 1-isoheptadecanoyl-sn-glycerol 3-phosphate → CoA + 1,2-diisoheptadecanoyl-sn-glycerol 3-phosphate  (cytosol)

147. anteisoheptadecanoyl-glycerol-3-phosphate O-acyltransferase (rxn10206), EC 2.3.1.15
   Glycerol-3-phosphate + fa12coa → CoA + 1-anteisoheptadecanoyl-sn-glycerol 3-phosphate  (cytosol)

148. anteisoheptadecanoyl-1-acylglycerol-3-phosphate O-acyltransferase (rxn10215), EC 2.3.1.51
   fa12coa + 1-anteisoheptadecanoyl-sn-glycerol 3-phosphate → CoA + 1,2-dianteisoheptadecanoyl-sn-glycerol 3-phosphate  (cytosol)

149. isotetradecanoyl-glycerol-3-phosphate O-acyltransferase (rxn10207), EC 2.3.1.15
   Glycerol-3-phosphate + fa1coa → CoA + 1-isotetradecanoyl-sn-glycerol 3-phosphate  (cytosol)

150. isotetradecanoyl-1-acylglycerol-3-phosphate O-acyltransferase (rxn10216), EC 2.3.1.51
   fa1coa + 1-isotetradecanoyl-sn-glycerol 3-phosphate → CoA + 1,2-diisotetradecanoyl-sn-glycerol 3-phosphate  (cytosol)

151. isopentadecanoyl-glycerol-3-phosphate O-acyltransferase (rxn10208), EC 2.3.1.15
   Glycerol-3-phosphate + fa3coa → CoA + 1-isopentadecanoyl-sn-glycerol 3-phosphate  (cytosol)

152. isopentadecanoyl-1-acylglycerol-3-phosphate O-acyltransferase (rxn10217), EC 2.3.1.51
   fa3coa + 1-isopentadecanoyl-sn-glycerol 3-phosphate → CoA + 1,2-diisopentadecanoyl-sn-glycerol 3-phosphate  (cytosol)

153. anteisopentadecanoyl-glycerol-3-phosphate O-acyltransferase (rxn10209), EC 2.3.1.15
   Glycerol-3-phosphate + fa4coa → CoA + 1-anteisopentadecanoyl-sn-glycerol 3-phosphate  (cytosol)

154. anteisopentadecanoyl-1-acylglycerol-3-phosphate O-acyltransferase (rxn10218), EC 2.3.1.51
   fa4coa + 1-anteisopentadecanoyl-sn-glycerol 3-phosphate → CoA + 1,2-dianteisopentadecanoyl-sn-glycerol 3-phosphate  (cytosol)

155. isohexadecanoyl-glycerol-3-phosphate O-acyltransferase (rxn10210), EC 2.3.1.15
   Glycerol-3-phosphate + fa6coa → CoA + 1-isohexadecanoyl-sn-glycerol 3-phosphate  (cytosol)

156. isohexadecanoyl-1-acylglycerol-3-phosphate O-acyltransferase (rxn10219), EC 2.3.1.51
   fa6coa + 1-isohexadecanoyl-sn-glycerol 3-phosphate → CoA + 1,2-diisohexadecanoyl-sn-glycerol 3-phosphate  (cytosol)

157. fatty-acid-CoA ligase (octadecanoate transport via vectoral Co-A coupling) (rxn08454), EC 6.2.1.3
   ATP + CoA + H+ + ocdca → PPi + AMP + strcoa  (cytosol)

158. stearoyl-1-acylglycerol-3-phosphate O-acyltransferase (rxn10213), EC 2.3.1.51
   strcoa + 1-octadecanoyl-sn-glycerol 3-phosphate → CoA + 1,2-dioctadecanoyl-sn-glycerol 3-phosphate  (cytosol)

159. fatty-acid-CoA ligase (hexadecenoate transport via vectoral Co-A coupling) (rxn08453), EC 6.2.1.3
   ATP + CoA + H+ + hexadecenoate → PPi + AMP + Hexadecenoyl-CoA  (cytosol)